One subsystem of Genome-scale model of Yarrowia lipolytica W29 (yhong075-sketch/iyali26_gem), a genome-scale metabolic model of Yarrowia lipolytica: 11 reactions and 15 genes.

reaction | equation | compartment | EC | gene rule | PMID
3,4-dihydroxy-2-butanone-4-phosphate synthase | D-ribulose 5-phosphate → formate + 2-hydroxy-3-oxobutyl phosphate | cytoplasm | 4.1.99.12 | YALI1_B12042g | -
riboflavin synthase | 2-hydroxy-3-oxobutyl phosphate + 5-amino-6-(D-ribitylamino)uracil → 2 H2O + phosphate + 6,7-dimethyl-8-(1-D-ribityl)lumazine | cytoplasm | 2.5.1.78 | YALI1_A12284g | -
riboflavin synthase | 2 6,7-dimethyl-8-(1-D-ribityl)lumazine → riboflavin + 5-amino-6-(D-ribitylamino)uracil | cytoplasm | 2.5.1.9 | YALI1_C01520g | -
riboflavin kinase | ATP + riboflavin → ADP + FMN | cytoplasm | 2.7.1.26 | COBRAProtein603 | -
FMN adenylyltransferase | ATP + FMN → diphosphate + FAD | cytoplasm | 2.7.7.2 | YALI1_D33889g | -
acid phosphatase (secreted) | FMN + H2O → phosphate + riboflavin | extracellular | 3.1.3.2 | YALI1_C09285g or (YALI1_A12688g and COBRAProtein92 and YALI1_E38701g and COBRAProtein94 and YALI1_F30289g and YALI1_F33143g) | -
GTP cyclohydrolase II | 3 H2O + GTP → 2 H+_p+1 + formate + 2,5-diamino-4-hydroxy-6-(5-phosphoribosylamino)pyrimidine + diphosphate | cytoplasm | 3.5.4.25 | YALI1_E02885g | -
2,5-diamino-6-ribosylamino-4(3H)-pyrimidinone 5'-phosphate reductase (NADPH) | 3 H+_p+1 + 2,5-diamino-4-hydroxy-6-(5-phosphoribosylamino)pyrimidine + NADPH → 2,5-diamino-6-(5-phosphono)ribitylamino-4(3H)-pyrimidinone + NADP(+)_C21H28N7O17P3 | cytoplasm | 1.1.1.302 | YALI1_D08339g | -
2,5-diamino-6-ribitylamino-4(3H)-pyrimidinone 5'-phosphate deaminase | H2O + 2,5-diamino-6-(5-phosphono)ribitylamino-4(3H)-pyrimidinone → 2 H+_p+1 + 5-amino-6-(5-phosphoribitylamino)uracil + ammonium | cytoplasm | 3.5.4.-, 5.4.99.28 | YALI1_F16069g | -
riboflavin kinase | ATP + riboflavin → ADP + FMN | mitochondria | 2.7.1.26 | COBRAProtein603 | -
FMN adenylyltransferase | ATP + FMN → diphosphate + FAD | mitochondria | 2.7.7.2 | - | -

Subsystem: Riboflavin metabolism